Pathway: Metabolic pathways - Thermus thermophilus SG0.5JP17-16 (part 3 of 7)
KEGG pathway tts01100
Organism: Thermus thermophilus SG0.5JP17-16 (Prokaryotes > Bacteria > Deinococcota > Thermus)
Derived from the reference map by orthology, which does not show that the pathway is active here.

## Pyruvate oxidation, pyruvate => acetyl-CoA (module M00307, complete in this genome)
Step 1: Pyruvate + Thiamin diphosphate => 2-(alpha-Hydroxyethyl)thiamine diphosphate. Pyruvate + Thiamin diphosphate <=> 2-(alpha-Hydroxyethyl)thiamine diphosphate + CO2 (R00014, EC 1.2.4.1, 2.2.1.6). Catalysed by pyruvate dehydrogenase E1 component subunit alpha: Ththe16_0928; pyruvate dehydrogenase E1 component subunit beta: Ththe16_0927; pyruvate dehydrogenase E1 component: Ththe16_0206; acetolactate synthase I/II/III large subunit: Ththe16_1227; acetolactate synthase I/III small subunit: Ththe16_1226.
Step 2: 2-(alpha-Hydroxyethyl)thiamine diphosphate + Enzyme N6-(lipoyl)lysine <=> [Dihydrolipoyllysine-residue acetyltransferase] S-acetyldihydrolipoyllysine + Thiamin diphosphate (R03270, EC 1.2.4.1). Catalysed by pyruvate dehydrogenase E1 component subunit alpha: Ththe16_0928; pyruvate dehydrogenase E1 component subunit beta: Ththe16_0927; pyruvate dehydrogenase E1 component: Ththe16_0206.
Step 3: [Dihydrolipoyllysine-residue acetyltransferase] S-acetyldihydrolipoyllysine => Acetyl-CoA + Enzyme N6-(dihydrolipoyl)lysine. Acetyl-CoA + Enzyme N6-(dihydrolipoyl)lysine <=> CoA + [Dihydrolipoyllysine-residue acetyltransferase] S-acetyldihydrolipoyllysine (R02569, EC 2.3.1.12). Catalysed by pyruvate dehydrogenase E2 component (dihydrolipoyllysine-residue acetyltransferase): Ththe16_0207.
  Alternative to steps 1-3: Pyruvate <=> Acetyl-CoA. Pyruvate + CoA + NAD+ <=> Acetyl-CoA + CO2 + NADH + H+ (R00209, EC 1.2.1.104). Catalysed by pyruvate dehydrogenase E1 component subunit alpha: Ththe16_0928; pyruvate dehydrogenase E1 component subunit beta: Ththe16_0927; pyruvate dehydrogenase E1 component: Ththe16_0206; dihydrolipoyl dehydrogenase: Ththe16_0098, Ththe16_0157; pyruvate dehydrogenase E2 component (dihydrolipoyllysine-residue acetyltransferase): Ththe16_0207. Alternatively: 2 Reduced ferredoxin + Acetyl-CoA + CO2 + 2 H+ <=> 2 Oxidized ferredoxin + Pyruvate + CoA (R01196, EC 1.2.7.11). Catalysed by 2-oxoglutarate/2-oxoacid ferredoxin oxidoreductase subunit alpha: Ththe16_1954; 2-oxoglutarate/2-oxoacid ferredoxin oxidoreductase subunit beta: Ththe16_1955.
Step 4: Enzyme N6-(dihydrolipoyl)lysine <=> Enzyme N6-(lipoyl)lysine. Reaction R07618 (Ththe16_0098, Ththe16_0157), as in step 6 of module M00009.

## Arginine biosynthesis, ornithine => arginine (module M00844, complete in this genome)
Step 1: Carbamoyl phosphate + L-Ornithine <=> L-Citrulline. Carbamoyl phosphate + L-Ornithine <=> Orthophosphate + L-Citrulline (R01398, EC 2.1.3.3). Catalysed by ornithine carbamoyltransferase: Ththe16_1215.
Step 2: L-Citrulline + L-Aspartate <=> N-(L-Arginino)succinate. ATP + L-Citrulline + L-Aspartate <=> AMP + Diphosphate + N-(L-Arginino)succinate (R01954, EC 6.3.4.5). Catalysed by argininosuccinate synthase: Ththe16_0099.
Step 3: N-(L-Arginino)succinate <=> L-Arginine + Fumarate. N-(L-Arginino)succinate <=> Fumarate + L-Arginine (R01086, EC 4.3.2.1). Catalysed by argininosuccinate lyase: Ththe16_0100.

## Glycogen biosynthesis, glucose-1P => glycogen/starch (module M00854, complete in this genome)
Step 1: D-Glucose 1-phosphate <=> UDP-glucose. Reaction R00289. No gene is listed for this step.
Step 2: UDP-glucose <=> Amylose. Reaction R00292. No gene is listed for this step.
Step 3: From the substrate of step 1: D-Glucose 1-phosphate <=> ADP-glucose. ATP + D-Glucose 1-phosphate <=> Diphosphate + ADP-glucose (R00948, EC 2.7.7.27). Catalysed by glucose-1-phosphate adenylyltransferase: Ththe16_0357.
Step 4: ADP-glucose <=> Amylose. ADP-glucose + Amylose <=> ADP + Amylose (R02421, EC 2.4.1.21). Catalysed by starch synthase: Ththe16_0361.
Step 5: Amylose <=> Starch (R02110, EC 2.4.1.18). Catalysed by 1,4-alpha-glucan branching enzyme: Ththe16_1904.

## UDP-Gal biosynthesis, Gal => UDP-Gal (module M00554, complete in this genome)
Step 1: alpha-D-Galactose <=> alpha-D-Galactose 1-phosphate. ATP + alpha-D-Galactose <=> ADP + alpha-D-Galactose 1-phosphate (R01092, EC 2.7.1.6). Catalysed by galactokinase: Ththe16_0597.
Step 2: alpha-D-Galactose 1-phosphate <=> UDP-alpha-D-galactose. UDP-glucose + alpha-D-Galactose 1-phosphate <=> D-Glucose 1-phosphate + UDP-alpha-D-galactose (R00955, EC 2.7.7.12). Catalysed by UDPglucose--hexose-1-phosphate uridylyltransferase: Ththe16_0983, Ththe16_2263.

## Proline degradation, proline => glutamate (module M00970, complete in this genome)
Step 1: L-Proline <=> (S)-1-Pyrroline-5-carboxylate. L-Proline + Quinone <=> (S)-1-Pyrroline-5-carboxylate + Hydroquinone (R01253, EC 1.5.5.2). Catalysed by proline dehydrogenase: Ththe16_1597.
Step 2: (S)-1-Pyrroline-5-carboxylate <=> L-Glutamate 5-semialdehyde. L-Glutamate 5-semialdehyde <=> (S)-1-Pyrroline-5-carboxylate + H2O (R03314). Non-enzymatic.
Step 3: L-Glutamate 5-semialdehyde <=> L-Glutamate. L-Glutamate 5-semialdehyde + NADP+ + H2O <=> L-Glutamate + NADPH + H+ (R13148, EC 1.2.1.88). Catalysed by 1-pyrroline-5-carboxylate dehydrogenase: Ththe16_1596.

## UDP-Galf biosynthesis, UDP-Glc => UDP-Galf (module M01004, complete in this genome)
Step 1: UDP-glucose <=> UDP-alpha-D-galactose (R00291, EC 5.1.3.2). Catalysed by UDP-glucose 4-epimerase: Ththe16_0593.
Step 2: UDP-alpha-D-galactose <=> UDP-alpha-D-galactofuranose (R00505, EC 5.4.99.9). Catalysed by UDP-galactopyranose mutase: Ththe16_0651, Ththe16_0886.

## beta-Oxidation (module M00087, partly present)
Step 1: Palmitoyl-CoA <=> trans-Hexadec-2-enoyl-CoA. Palmitoyl-CoA + FAD <=> trans-Hexadec-2-enoyl-CoA + FADH2 (R01279, EC 1.3.8.7). Catalysed by acyl-CoA dehydrogenase: Ththe16_1154.
Step 2: trans-Hexadec-2-enoyl-CoA <=> (S)-3-Hydroxyhexadecanoyl-CoA. Reaction R04738. No gene is listed for this step.
Step 3: (S)-3-Hydroxyhexadecanoyl-CoA <=> 3-Oxopalmitoyl-CoA. (S)-3-Hydroxyhexadecanoyl-CoA + NAD+ <=> 3-Oxopalmitoyl-CoA + NADH + H+ (R04737, EC 1.1.1.35). Catalysed by 3-hydroxyacyl-CoA dehydrogenase: Ththe16_0891.
Step 4: 3-Oxopalmitoyl-CoA <=> Tetradecanoyl-CoA + Acetyl-CoA. Tetradecanoyl-CoA + Acetyl-CoA <=> CoA + 3-Oxopalmitoyl-CoA (R03991, EC 2.3.1.16). Catalysed by acetyl-CoA acyltransferase: Ththe16_0691, Ththe16_0892.
Step 5: Tetradecanoyl-CoA <=> trans-Tetradec-2-enoyl-CoA. Tetradecanoyl-CoA + FAD <=> trans-Tetradec-2-enoyl-CoA + FADH2 (R03990, EC 1.3.8.7). Catalysed by acyl-CoA dehydrogenase: Ththe16_1154.
Step 6: trans-Tetradec-2-enoyl-CoA <=> (S)-3-Hydroxytetradecanoyl-CoA. Reaction R04740. No gene is listed for this step.
Step 7: (S)-3-Hydroxytetradecanoyl-CoA <=> 3-Oxotetradecanoyl-CoA. (S)-3-Hydroxytetradecanoyl-CoA + NAD+ <=> 3-Oxotetradecanoyl-CoA + NADH (R04739, EC 1.1.1.35). Catalysed by 3-hydroxyacyl-CoA dehydrogenase: Ththe16_0891.
Step 8: 3-Oxotetradecanoyl-CoA <=> Lauroyl-CoA + Acetyl-CoA. Lauroyl-CoA + Acetyl-CoA <=> CoA + 3-Oxotetradecanoyl-CoA (R03858, EC 2.3.1.16). Catalysed by acetyl-CoA acyltransferase: Ththe16_0691, Ththe16_0892.
Step 9: Lauroyl-CoA <=> 2-trans-Dodecenoyl-CoA. Lauroyl-CoA + FAD <=> 2-trans-Dodecenoyl-CoA + FADH2 (R03857, EC 1.3.8.7). Catalysed by acyl-CoA dehydrogenase: Ththe16_1154.
Step 10: 2-trans-Dodecenoyl-CoA <=> (S)-3-Hydroxydodecanoyl-CoA. Reaction R04170. No gene is listed for this step.
Step 11: (S)-3-Hydroxydodecanoyl-CoA <=> 3-Oxododecanoyl-CoA. (S)-3-Hydroxydodecanoyl-CoA + NAD+ <=> 3-Oxododecanoyl-CoA + NADH + H+ (R04741, EC 1.1.1.35). Catalysed by 3-hydroxyacyl-CoA dehydrogenase: Ththe16_0891.
Step 12: 3-Oxododecanoyl-CoA <=> Decanoyl-CoA + Acetyl-CoA. Decanoyl-CoA + Acetyl-CoA <=> CoA + 3-Oxododecanoyl-CoA (R04742, EC 2.3.1.16). Catalysed by acetyl-CoA acyltransferase: Ththe16_0691, Ththe16_0892.
Step 13: Decanoyl-CoA <=> trans-Dec-2-enoyl-CoA. Decanoyl-CoA + FAD <=> trans-Dec-2-enoyl-CoA + FADH2 (R04754, EC 1.3.8.7). Catalysed by acyl-CoA dehydrogenase: Ththe16_1154.
Step 14: trans-Dec-2-enoyl-CoA <=> (S)-Hydroxydecanoyl-CoA. Reaction R04744. No gene is listed for this step.
Step 15: (S)-Hydroxydecanoyl-CoA <=> 3-Oxodecanoyl-CoA. (S)-Hydroxydecanoyl-CoA + NAD+ <=> 3-Oxodecanoyl-CoA + NADH + H+ (R04743, EC 1.1.1.35). Catalysed by 3-hydroxyacyl-CoA dehydrogenase: Ththe16_0891.
Step 16: 3-Oxodecanoyl-CoA <=> Octanoyl-CoA + Acetyl-CoA. Octanoyl-CoA + Acetyl-CoA <=> CoA + 3-Oxodecanoyl-CoA (R03778, EC 2.3.1.16). Catalysed by acetyl-CoA acyltransferase: Ththe16_0691, Ththe16_0892.
Step 17: Octanoyl-CoA <=> trans-Oct-2-enoyl-CoA. Octanoyl-CoA + FAD <=> trans-Oct-2-enoyl-CoA + FADH2 (R03777, EC 1.3.8.7). Catalysed by acyl-CoA dehydrogenase: Ththe16_1154.
Step 18: trans-Oct-2-enoyl-CoA <=> (S)-3-Hydroxyoctanoyl-CoA. Reaction R04746. No gene is listed for this step.
Step 19: (S)-3-Hydroxyoctanoyl-CoA <=> 3-Oxooctanoyl-CoA. (S)-3-Hydroxyoctanoyl-CoA + NAD+ <=> 3-Oxooctanoyl-CoA + NADH + H+ (R04745, EC 1.1.1.35). Catalysed by 3-hydroxyacyl-CoA dehydrogenase: Ththe16_0891.
Step 20: 3-Oxooctanoyl-CoA <=> Hexanoyl-CoA + Acetyl-CoA. Hexanoyl-CoA + Acetyl-CoA <=> CoA + 3-Oxooctanoyl-CoA (R04747, EC 2.3.1.16). Catalysed by acetyl-CoA acyltransferase: Ththe16_0691, Ththe16_0892.
Step 21: Hexanoyl-CoA <=> trans-Hex-2-enoyl-CoA. Hexanoyl-CoA + FAD <=> trans-Hex-2-enoyl-CoA + FADH2 (R04751, EC 1.3.8.7). Catalysed by acyl-CoA dehydrogenase: Ththe16_1154.
Step 22: trans-Hex-2-enoyl-CoA <=> (S)-Hydroxyhexanoyl-CoA. Reaction R04749. No gene is listed for this step.
Step 23: (S)-Hydroxyhexanoyl-CoA <=> 3-Oxohexanoyl-CoA. (S)-Hydroxyhexanoyl-CoA + NAD+ <=> 3-Oxohexanoyl-CoA + NADH + H+ (R04748, EC 1.1.1.35). Catalysed by 3-hydroxyacyl-CoA dehydrogenase: Ththe16_0891.
Step 24: 3-Oxohexanoyl-CoA <=> Butanoyl-CoA + Acetyl-CoA. Acetyl-CoA + Butanoyl-CoA <=> CoA + 3-Oxohexanoyl-CoA (R01177, EC 2.3.1.16, 2.3.1.9). Catalysed by acetyl-CoA C-acetyltransferase: Ththe16_0559; acetyl-CoA acyltransferase: Ththe16_0691, Ththe16_0892.
Step 25: Butanoyl-CoA <=> Crotonoyl-CoA. Butanoyl-CoA + FAD <=> FADH2 + Crotonoyl-CoA (R01175, EC 1.3.8.7). Catalysed by acyl-CoA dehydrogenase: Ththe16_1154.
Step 26: Crotonoyl-CoA <=> (S)-3-Hydroxybutanoyl-CoA. (S)-3-Hydroxybutanoyl-CoA <=> Crotonoyl-CoA + H2O (R03026, EC 4.2.1.150). Catalysed by short-chain-enoyl-CoA hydratase: Ththe16_1445.
Step 27: (S)-3-Hydroxybutanoyl-CoA <=> Acetoacetyl-CoA. (S)-3-Hydroxybutanoyl-CoA + NAD+ <=> Acetoacetyl-CoA + NADH + H+ (R01975, EC 1.1.1.35). Catalysed by 3-hydroxyacyl-CoA dehydrogenase: Ththe16_0891.
Step 28: Acetoacetyl-CoA <=> Acetyl-CoA. 2 Acetyl-CoA <=> CoA + Acetoacetyl-CoA (R00238, EC 2.3.1.16, 2.3.1.9). Catalysed by acetyl-CoA C-acetyltransferase: Ththe16_0559; acetyl-CoA acyltransferase: Ththe16_0691, Ththe16_0892.

## Reductive citrate cycle (Arnon-Buchanan cycle) (module M00173, partly present)
Step 1: Acetyl-CoA <=> Pyruvate. Reaction R01196 (Ththe16_1954, Ththe16_1955), as in the alternative to steps 1-3 of module M00307.
Step 2: Pyruvate <=> Phosphoenolpyruvate. ATP + Pyruvate + H2O <=> AMP + Phosphoenolpyruvate + Orthophosphate (R00199, EC 2.7.9.2). Catalysed by pyruvate, water dikinase: Ththe16_1519.
Step 3: Phosphoenolpyruvate <=> Oxaloacetate. Orthophosphate + Oxaloacetate <=> H2O + Phosphoenolpyruvate + CO2 (R00345, EC 4.1.1.31). Catalysed by phosphoenolpyruvate carboxylase: Ththe16_0631.
Step 4: Oxaloacetate <=> (S)-Malate. Reaction R00342 (Ththe16_0535), as in step 10 of module M00009.
Step 5: (S)-Malate <=> Fumarate. Reaction R01082 (Ththe16_0558), as in step 9 of module M00009.
Step 6: Fumarate <=> Succinate. Reaction R02164 (Ththe16_1466, Ththe16_1465, Ththe16_1468, Ththe16_1467), as in step 8 of module M00009.
Step 7: Succinate <=> Succinyl-CoA. Reaction R00405 (Ththe16_0536, Ththe16_0537), as in step 7 of module M00009.
Step 8: Succinyl-CoA <=> 2-Oxoglutarate. Reaction R01197 (Ththe16_1954, Ththe16_1955), as in the alternative to steps 4-5 of module M00009.
Step 9: 2-Oxoglutarate <=> Isocitrate. Reaction R00267 (Ththe16_1556), as in step 3 of module M00009.
Step 10: Isocitrate <=> cis-Aconitate. Reaction R01900 (Ththe16_0737), as in step 2 of module M00009.
Step 11: cis-Aconitate <=> Citrate. Reaction R01325 (Ththe16_0737), as in step 2 of module M00009.
Step 12: Citrate <=> (3S)-Citryl-CoA. Reaction R01322. No gene is listed for this step.
Step 13: (3S)-Citryl-CoA <=> Oxaloacetate + Acetyl-CoA. Reaction R00354. No gene is listed for this step.

## Cobalamin biosynthesis, anaerobic, uroporphyrinogen III => sirohydrochlorin => cobyrinate a,c-diamide (module M00924, partly present)
Step 1: Uroporphyrinogen III <=> Precorrin 2. 2 S-Adenosyl-L-methionine + Uroporphyrinogen III <=> 2 S-Adenosyl-L-homocysteine + Precorrin 2 (R03194, EC 2.1.1.107). Catalysed by uroporphyrin-III C-methyltransferase: Ththe16_0670, Ththe16_2311.
Step 2: Precorrin 2 <=> Sirohydrochlorin. Precorrin 2 + NAD+ <=> Sirohydrochlorin + NADH + H+ (R03947, EC 1.3.1.76). Catalysed by precorrin-2 dehydrogenase: Ththe16_0673.
Step 3: Sirohydrochlorin <=> Cobalt-sirohydrochlorin. Reaction R05807. No gene is listed for this step.
Step 4: Cobalt-sirohydrochlorin <=> Cobalt-factor III. Cobalt-sirohydrochlorin + S-Adenosyl-L-methionine <=> Cobalt-factor III + S-Adenosyl-L-homocysteine (R05808, EC 2.1.1.151). Catalysed by precorrin-2/cobalt-factor-2 C20-methyltransferase: Ththe16_2317.
Step 5: Cobalt-factor III <=> Cobalt-precorrin 4. S-Adenosyl-L-methionine + Cobalt-factor III + Reduced acceptor <=> S-Adenosyl-L-homocysteine + Cobalt-precorrin 4 + Acceptor (R11580, EC 2.1.1.272). Catalysed by precorrin-3B C17-methyltransferase / cobalt-factor III methyltransferase: Ththe16_2315.
Step 6: Cobalt-precorrin 4 <=> Cobalt-precorrin 5A. Cobalt-precorrin 4 + S-Adenosyl-L-methionine <=> Cobalt-precorrin 5A + S-Adenosyl-L-homocysteine (R05810, EC 2.1.1.271). Catalysed by precorrin-4/cobalt-precorrin-4 C11-methyltransferase: Ththe16_2316.
Step 7: Cobalt-precorrin 5A <=> Cobalt-precorrin 5B. Cobalt-precorrin 5A + H2O <=> Cobalt-precorrin 5B + Acetaldehyde (R07772, EC 3.7.1.12). Catalysed by cobalt-precorrin 5A hydrolase: Ththe16_2314.
Step 8: Cobalt-precorrin 5B <=> Cobalt-precorrin 6. Cobalt-precorrin 5B + S-Adenosyl-L-methionine <=> Cobalt-precorrin 6 + S-Adenosyl-L-homocysteine (R07773, EC 2.1.1.195). Catalysed by cobalt-precorrin-5B (C1)-methyltransferase: Ththe16_2320.
Step 9: Cobalt-precorrin 6 <=> Cobalt-dihydro-precorrin 6. Reaction R05812. No gene is listed for this step.
Step 10: Cobalt-dihydro-precorrin 6 <=> Cobalt-precorrin 7. Cobalt-dihydro-precorrin 6 + S-Adenosyl-L-methionine <=> Cobalt-precorrin 7 + S-Adenosyl-L-homocysteine + CO2 (R07774, EC 2.1.1.196). Catalysed by precorrin-6B C5,15-methyltransferase / cobalt-precorrin-6B C5,C15-methyltransferase: Ththe16_2318.
Step 11: Cobalt-precorrin 7 <=> Cobalt-precorrin 8. Cobalt-precorrin 7 + S-Adenosyl-L-methionine <=> Cobalt-precorrin 8 + S-Adenosyl-L-homocysteine (R07775, EC 2.1.1.289). Catalysed by precorrin-6B C5,15-methyltransferase / cobalt-precorrin-6B C5,C15-methyltransferase: Ththe16_2318.
Step 12: Cobalt-precorrin 8 <=> Cobyrinate (R05814, EC 5.4.99.60). Catalysed by precorrin-8X/cobalt-precorrin-8 methylmutase: Ththe16_2319.
Step 13: Cobyrinate <=> Cob(II)yrinate a,c diamide. Cobyrinate + 2 L-Glutamine + 2 ATP + 2 H2O <=> Cob(II)yrinate a,c diamide + 2 L-Glutamate + 2 ADP + 2 Orthophosphate (R05815, EC 6.3.5.11). Catalysed by cobyrinic acid a,c-diamide synthase: Ththe16_2328.

## Tetrahydrofolate biosynthesis, GTP => THF (module M00126, partly present)
Step 1: GTP <=> Formamidopyrimidine nucleoside triphosphate. GTP + H2O <=> Formamidopyrimidine nucleoside triphosphate (R00428, EC 3.5.4.16). Catalysed by GTP cyclohydrolase IA: Ththe16_1882.
Step 2: Formamidopyrimidine nucleoside triphosphate <=> 2,5-Diaminopyrimidine nucleoside triphosphate. Formamidopyrimidine nucleoside triphosphate + H2O <=> 2,5-Diaminopyrimidine nucleoside triphosphate + Formate (R05046, EC 3.5.4.16). Catalysed by GTP cyclohydrolase IA: Ththe16_1882.
Step 3: 2,5-Diaminopyrimidine nucleoside triphosphate <=> 2,5-Diamino-6-(5'-triphosphoryl-3',4'-trihydroxy-2'-oxopentyl)-amino-4-oxopyrimidine (R05048, EC 3.5.4.16). Catalysed by GTP cyclohydrolase IA: Ththe16_1882.
Step 4: 2,5-Diamino-6-(5'-triphosphoryl-3',4'-trihydroxy-2'-oxopentyl)-amino-4-oxopyrimidine <=> 7,8-Dihydroneopterin 3'-triphosphate. 7,8-Dihydroneopterin 3'-triphosphate + H2O <=> 2,5-Diamino-6-(5'-triphosphoryl-3',4'-trihydroxy-2'-oxopentyl)-amino-4-oxopyrimidine (R04639, EC 3.5.4.16). Catalysed by GTP cyclohydrolase IA: Ththe16_1882.
Step 5: 7,8-Dihydroneopterin 3'-triphosphate <=> Dihydroneopterin phosphate. Reaction R04638. No gene is listed for this step.
Step 6: Dihydroneopterin phosphate <=> 7,8-Dihydroneopterin. Reaction R04621. No gene is listed for this step.
  Alternative to steps 5-6: 7,8-Dihydroneopterin 3'-triphosphate <=> 7,8-Dihydroneopterin. 7,8-Dihydroneopterin 3'-triphosphate + 3 H2O <=> 7,8-Dihydroneopterin + 3 Orthophosphate (R04620, EC 3.1.3.1). Catalysed by alkaline phosphatase: Ththe16_2302.
Step 7: 7,8-Dihydroneopterin <=> 6-(Hydroxymethyl)-7,8-dihydropterin. 7,8-Dihydroneopterin <=> Glycolaldehyde + 6-(Hydroxymethyl)-7,8-dihydropterin (R03504, EC 4.1.2.25). Catalysed by 7,8-dihydroneopterin aldolase/epimerase/oxygenase: Ththe16_0201.
Step 8: 6-(Hydroxymethyl)-7,8-dihydropterin <=> 6-Hydroxymethyl-7,8-dihydropterin diphosphate. ATP + 6-(Hydroxymethyl)-7,8-dihydropterin <=> AMP + 6-Hydroxymethyl-7,8-dihydropterin diphosphate (R03503, EC 2.7.6.3). Catalysed by 2-amino-4-hydroxy-6-hydroxymethyldihydropteridine diphosphokinase: Ththe16_1765.
Step 9: From the product of step 7: 6-(Hydroxymethyl)-7,8-dihydropterin <=> Dihydropteroate. 6-(Hydroxymethyl)-7,8-dihydropterin + 4-Aminobenzoate <=> Dihydropteroate + H2O (R03066, EC 2.5.1.15). Catalysed by dihydropteroate synthase: Ththe16_0200.
Step 10: From the product of step 8: 6-Hydroxymethyl-7,8-dihydropterin diphosphate <=> Dihydropteroate. 6-Hydroxymethyl-7,8-dihydropterin diphosphate + 4-Aminobenzoate <=> Diphosphate + Dihydropteroate (R03067, EC 2.5.1.15). Catalysed by dihydropteroate synthase: Ththe16_0200.
Step 11: Dihydropteroate <=> Dihydrofolate. ATP + Dihydropteroate + L-Glutamate <=> ADP + Orthophosphate + Dihydrofolate (R02237, EC 6.3.2.12, 6.3.2.17). Catalysed by dihydrofolate synthase / folylpolyglutamate synthase: Ththe16_0034, Ththe16_1351.
Step 12: Dihydrofolate <=> Tetrahydrofolate. Reaction R00936 or R00939. No gene is listed for this step.

## Heme biosynthesis, plants and bacteria, glutamate => heme (module M00121, partly present)
Step 1: L-Glutamate <=> L-Glutamyl-tRNA(Glu). tRNA(Glu) + L-Glutamate + ATP <=> L-Glutamyl-tRNA(Glu) + Diphosphate + AMP (R05578, EC 6.1.1.17). Catalysed by glutamyl-tRNA synthetase: Ththe16_0439.
Step 2: L-Glutamyl-tRNA(Glu) <=> (S)-4-Amino-5-oxopentanoate. Reaction R04109 (Ththe16_1526), as in step 1 of module M00926.
Step 3: (S)-4-Amino-5-oxopentanoate <=> 5-Aminolevulinate. Reaction R02272 (Ththe16_0923), as in step 2 of module M00926.
Step 4: 5-Aminolevulinate <=> Porphobilinogen. Reaction R00036 (Ththe16_1618), as in step 3 of module M00926.
Step 5: Porphobilinogen <=> Hydroxymethylbilane. Reaction R00084 (Ththe16_0032), as in step 4 of module M00926.
Step 6: Hydroxymethylbilane <=> Uroporphyrinogen III. Reaction R03165 (Ththe16_0674, Ththe16_1527), as in step 5 of module M00926.
Step 7: Uroporphyrinogen III <=> Coproporphyrinogen III. Reaction R03197 (Ththe16_0603), as in step 6 of module M00926.
Step 8: Coproporphyrinogen III <=> Protoporphyrinogen IX. Reaction R03220 or R06895. No gene is listed for this step.
Step 9: Protoporphyrinogen IX <=> Protoporphyrin. Protoporphyrinogen IX + 3 Oxygen <=> Protoporphyrin + 3 Hydrogen peroxide (R03222, EC 1.3.3.4). Catalysed by protoporphyrinogen/coproporphyrinogen III oxidase: Ththe16_0601.
Step 10: Protoporphyrin <=> Heme. Protoporphyrin + Fe2+ <=> Heme + 2 H+ (R00310, EC 4.98.1.1). Catalysed by protoporphyrin/coproporphyrin ferrochelatase: Ththe16_0602.

## Riboflavin biosynthesis, plants and bacteria, GTP => riboflavin/FMN/FAD (module M00125, partly present)
Step 1: GTP <=> 2,5-Diamino-6-(5-phospho-D-ribosylamino)pyrimidin-4(3H)-one. GTP + 4 H2O <=> Formate + 2,5-Diamino-6-(5-phospho-D-ribosylamino)pyrimidin-4(3H)-one + 2 Orthophosphate (R00425, EC 3.5.4.25). Catalysed by 3,4-dihydroxy 2-butanone 4-phosphate synthase / GTP cyclohydrolase II: Ththe16_1073.
Step 2: 2,5-Diamino-6-(5-phospho-D-ribosylamino)pyrimidin-4(3H)-one <=> 5-Amino-6-(5'-phosphoribosylamino)uracil. 2,5-Diamino-6-(5-phospho-D-ribosylamino)pyrimidin-4(3H)-one + H2O <=> 5-Amino-6-(5'-phosphoribosylamino)uracil + Ammonia (R03459, EC 3.5.4.26). Catalysed by diaminohydroxyphosphoribosylaminopyrimidine deaminase / 5-amino-6-(5-phosphoribosylamino)uracil reductase: Ththe16_1075.
Step 3: 5-Amino-6-(5'-phosphoribosylamino)uracil <=> 5-Amino-6-(5'-phospho-D-ribitylamino)uracil. 5-Amino-6-(5'-phospho-D-ribitylamino)uracil + NADP+ <=> 5-Amino-6-(5'-phosphoribosylamino)uracil + NADPH + H+ (R03458, EC 1.1.1.193). Catalysed by diaminohydroxyphosphoribosylaminopyrimidine deaminase / 5-amino-6-(5-phosphoribosylamino)uracil reductase: Ththe16_1075.
Step 4: 5-Amino-6-(5'-phospho-D-ribitylamino)uracil <=> 5-Amino-6-(1-D-ribitylamino)uracil. Reaction R07280. No gene is listed for this step.
Step 5: New starting compound: D-Ribulose 5-phosphate <=> L-3,4-Dihydroxybutan-2-one 4-phosphate. D-Ribulose 5-phosphate <=> L-3,4-Dihydroxybutan-2-one 4-phosphate + Formate (R07281, EC 4.1.99.12). Catalysed by 3,4-dihydroxy 2-butanone 4-phosphate synthase / GTP cyclohydrolase II: Ththe16_1073.
Step 6: 5-Amino-6-(1-D-ribitylamino)uracil + L-3,4-Dihydroxybutan-2-one 4-phosphate <=> 6,7-Dimethyl-8-(D-ribityl)lumazine. 5-Amino-6-(1-D-ribitylamino)uracil + L-3,4-Dihydroxybutan-2-one 4-phosphate <=> 6,7-Dimethyl-8-(D-ribityl)lumazine + 2 H2O + Orthophosphate (R04457, EC 2.5.1.78). Catalysed by 6,7-dimethyl-8-ribityllumazine synthase: Ththe16_0041.
Step 7: 6,7-Dimethyl-8-(D-ribityl)lumazine <=> Riboflavin. 2 6,7-Dimethyl-8-(D-ribityl)lumazine <=> Riboflavin + 5-Amino-6-(1-D-ribitylamino)uracil (R00066, EC 2.5.1.9). Catalysed by riboflavin synthase: Ththe16_1074.
Step 8: Riboflavin <=> FMN. ATP + Riboflavin <=> ADP + FMN (R00549, EC 2.7.1.26). Catalysed by riboflavin kinase / FMN adenylyltransferase: Ththe16_0526.
Step 9: FMN <=> FAD. ATP + FMN <=> Diphosphate + FAD (R00161, EC 2.7.7.2). Catalysed by riboflavin kinase / FMN adenylyltransferase: Ththe16_0526.

## Leucine degradation, leucine => acetoacetate + acetyl-CoA (module M00036, partly present)
Step 1: L-Leucine <=> 4-Methyl-2-oxopentanoate. L-Leucine + 2-Oxoglutarate <=> 4-Methyl-2-oxopentanoate + L-Glutamate (R01090, EC 2.6.1.42). Catalysed by branched-chain amino acid aminotransferase: Ththe16_0261.
Step 2: 4-Methyl-2-oxopentanoate + Enzyme N6-(lipoyl)lysine => [Dihydrolipoyllysine-residue (2-methylpropanoyl)transferase] S-(3-methylbutanoyl)dihydrolipoyllysine. 4-Methyl-2-oxopentanoate + Thiamin diphosphate <=> 3-Methyl-1-hydroxybutyl-ThPP + CO2 (R07601, EC 1.2.4.4). Catalysed by 2-oxoisovalerate dehydrogenase E1 component subunit alpha: Ththe16_0162; 2-oxoisovalerate dehydrogenase E1 component subunit beta: Ththe16_0161. Then: 3-Methyl-1-hydroxybutyl-ThPP + Enzyme N6-(lipoyl)lysine <=> [Dihydrolipoyllysine-residue (2-methylpropanoyl)transferase] S-(3-methylbutanoyl)dihydrolipoyllysine + Thiamin diphosphate (R07602, EC 1.2.4.4). Catalysed by 2-oxoisovalerate dehydrogenase E1 component subunit alpha: Ththe16_0162; 2-oxoisovalerate dehydrogenase E1 component subunit beta: Ththe16_0161.
Step 3: [Dihydrolipoyllysine-residue (2-methylpropanoyl)transferase] S-(3-methylbutanoyl)dihydrolipoyllysine <=> 3-Methylbutanoyl-CoA + Enzyme N6-(dihydrolipoyl)lysine. 3-Methylbutanoyl-CoA + Enzyme N6-(dihydrolipoyl)lysine <=> CoA + [Dihydrolipoyllysine-residue (2-methylpropanoyl)transferase] S-(3-methylbutanoyl)dihydrolipoyllysine (R04097, EC 2.3.1.168). Catalysed by 2-oxoisovalerate dehydrogenase E2 component (dihydrolipoyl transacylase): Ththe16_0158.
Step 4: Enzyme N6-(dihydrolipoyl)lysine <=> Enzyme N6-(lipoyl)lysine. Reaction R07618 (Ththe16_0098, Ththe16_0157), as in step 6 of module M00009.
Step 5: From the product of step 3: 3-Methylbutanoyl-CoA <=> 3-Methylcrotonyl-CoA. 3-Methylbutanoyl-CoA + FAD <=> 3-Methylcrotonyl-CoA + FADH2 (R04095, EC 1.3.8.7). Catalysed by acyl-CoA dehydrogenase: Ththe16_1154.
Step 6: 3-Methylcrotonyl-CoA <=> 3-Methylglutaconyl-CoA. ATP + 3-Methylcrotonyl-CoA + HCO3- <=> ADP + Orthophosphate + 3-Methylglutaconyl-CoA (R04138, EC 6.4.1.4). Catalysed by 3-methylcrotonyl-CoA carboxylase beta subunit: Ththe16_1575.
Step 7: 3-Methylglutaconyl-CoA <=> (S)-3-Hydroxy-3-methylglutaryl-CoA. Reaction R02085. No gene is listed for this step.
Step 8: (S)-3-Hydroxy-3-methylglutaryl-CoA <=> Acetoacetate. (S)-3-Hydroxy-3-methylglutaryl-CoA <=> Acetyl-CoA + Acetoacetate (R01360, EC 4.1.3.4). Catalysed by hydroxymethylglutaryl-CoA lyase: Ththe16_1547.

## Methionine biosynthesis, aspartate => homoserine => methionine (module M00017, partly present)
Step 1: L-Aspartate <=> 4-Phospho-L-aspartate. Reaction R00480 (Ththe16_0533), as in step 1 of module M00018.
Step 2: 4-Phospho-L-aspartate <=> L-Aspartate 4-semialdehyde. Reaction R02291 (Ththe16_0545), as in step 2 of module M00018.
Step 3: L-Aspartate 4-semialdehyde <=> L-Homoserine. Reaction R01773 (Ththe16_0489), as in step 3 of module M00018. Alternatively: Reaction R01775 (Ththe16_0489), as in step 3 of module M00018.
Step 4: L-Homoserine <=> O-Succinyl-L-homoserine. Succinyl-CoA + L-Homoserine <=> CoA + O-Succinyl-L-homoserine (R01777, EC 2.3.1.46). Catalysed by homoserine O-acetyltransferase/O-succinyltransferase: Ththe16_0766.
Step 5: O-Succinyl-L-homoserine <=> L-Cystathionine. Reaction R03260. No gene is listed for this step.
Step 6: From the product of step 3: L-Homoserine <=> O-Phospho-L-homoserine. Reaction R01771 (Ththe16_1404), as in step 4 of module M00018.
Step 7: O-Phospho-L-homoserine <=> L-Cystathionine. Reaction R13363. No gene is listed for this step.
Step 8: L-Cystathionine <=> L-Homocysteine. L-Cystathionine + H2O <=> L-Homocysteine + Ammonia + Pyruvate (R01286, EC 4.4.1.13). Catalysed by cysteine-S-conjugate beta-lyase: Ththe16_1640.
Step 9: L-Homocysteine <=> L-Methionine. 5-Methyltetrahydrofolate + L-Homocysteine <=> Tetrahydrofolate + L-Methionine (R00946, EC 2.1.1.13). Catalysed by 5-methyltetrahydrofolate--homocysteine methyltransferase: Ththe16_0624.

## Pimeloyl-ACP biosynthesis, BioC-BioH pathway, malonyl-ACP => pimeloyl-ACP (module M00572, partly present)
Step 1: Malonyl-[acyl-carrier protein] <=> Malonyl-[acp] methyl ester. Reaction R09543. No gene is listed for this step.
Step 2: Malonyl-[acp] methyl ester <=> 3-Ketoglutaryl-[acp] methyl ester. Malonyl-[acp] methyl ester + Malonyl-[acyl-carrier protein] <=> 3-Ketoglutaryl-[acp] methyl ester + CO2 + Acyl-carrier protein (R10115, EC 2.3.1.179). Catalysed by 3-oxoacyl-[acyl-carrier-protein] synthase II: Ththe16_0412.
Step 3: 3-Ketoglutaryl-[acp] methyl ester <=> 3-Hydroxyglutaryl-[acp] methyl ester. 3-Ketoglutaryl-[acp] methyl ester + NADPH + H+ <=> 3-Hydroxyglutaryl-[acp] methyl ester + NADP+ (R10116, EC 1.1.1.100). Catalysed by 3-oxoacyl-[acyl-carrier protein] reductase: Ththe16_0414, Ththe16_0461, Ththe16_0757.
Step 4: 3-Hydroxyglutaryl-[acp] methyl ester <=> Enoylglutaryl-[acp] methyl ester. 3-Hydroxyglutaryl-[acp] methyl ester <=> Enoylglutaryl-[acp] methyl ester + H2O (R10117, EC 4.2.1.59). Catalysed by 3-hydroxyacyl-[acyl-carrier-protein] dehydratase: Ththe16_1832.
Step 5: Enoylglutaryl-[acp] methyl ester <=> Glutaryl-[acp] methyl ester. Enoylglutaryl-[acp] methyl ester + NADPH + H+ <=> Glutaryl-[acp] methyl ester + NADP+ (R10118, EC 1.3.1.10). Catalysed by enoyl-[acyl-carrier protein] reductase I: Ththe16_0075.
Step 6: Glutaryl-[acp] methyl ester <=> 3-Ketopimeloyl-[acp] methyl ester. Glutaryl-[acp] methyl ester + Malonyl-[acyl-carrier protein] <=> 3-Ketopimeloyl-[acp] methyl ester + CO2 + Acyl-carrier protein (R10119, EC 2.3.1.179). Catalysed by 3-oxoacyl-[acyl-carrier-protein] synthase II: Ththe16_0412.
Step 7: 3-Ketopimeloyl-[acp] methyl ester <=> 3-Hydroxypimeloyl-[acp] methyl ester. 3-Ketopimeloyl-[acp] methyl ester + NADPH + H+ <=> 3-Hydroxypimeloyl-[acp] methyl ester + NADP+ (R10120, EC 1.1.1.100). Catalysed by 3-oxoacyl-[acyl-carrier protein] reductase: Ththe16_0414, Ththe16_0461, Ththe16_0757.
Step 8: 3-Hydroxypimeloyl-[acp] methyl ester <=> Enoylpimeloyl-[acp] methyl ester. 3-Hydroxypimeloyl-[acp] methyl ester <=> Enoylpimeloyl-[acp] methyl ester + H2O (R10121, EC 4.2.1.59). Catalysed by 3-hydroxyacyl-[acyl-carrier-protein] dehydratase: Ththe16_1832.
Step 9: Enoylpimeloyl-[acp] methyl ester <=> Pimeloyl-[acyl-carrier protein] methyl ester. Enoylpimeloyl-[acp] methyl ester + NADPH + H+ <=> Pimeloyl-[acyl-carrier protein] methyl ester + NADP+ (R10122, EC 1.3.1.10). Catalysed by enoyl-[acyl-carrier protein] reductase I: Ththe16_0075.
Step 10: Pimeloyl-[acyl-carrier protein] methyl ester <=> Pimeloyl-[acyl-carrier protein]. Reaction R09725. No gene is listed for this step.

## Phenylacetate degradation, phenylaxetate => acetyl-CoA/succinyl-CoA (module M00878, partly present)
Step 1: Phenylacetic acid <=> Phenylacetyl-CoA. ATP + Phenylacetic acid + CoA <=> AMP + Diphosphate + Phenylacetyl-CoA (R02539, EC 6.2.1.30). Catalysed by phenylacetate-CoA ligase: Ththe16_0964.
Step 2: Phenylacetyl-CoA <=> 2-(1,2-Epoxy-1,2-dihydrophenyl)acetyl-CoA. Phenylacetyl-CoA + Oxygen + NADPH + H+ <=> 2-(1,2-Epoxy-1,2-dihydrophenyl)acetyl-CoA + H2O + NADP+ (R09838, EC 1.14.13.149). Catalysed by ring-1,2-phenylacetyl-CoA epoxidase subunit PaaA: Ththe16_0990; ring-1,2-phenylacetyl-CoA epoxidase subunit PaaB: Ththe16_0989; ring-1,2-phenylacetyl-CoA epoxidase subunit PaaC: Ththe16_0988; ring-1,2-phenylacetyl-CoA epoxidase subunit PaaD: Ththe16_0987.
Step 3: 2-(1,2-Epoxy-1,2-dihydrophenyl)acetyl-CoA <=> 2-Oxepin-2(3H)-ylideneacetyl-CoA (R09837, EC 5.3.3.18). Catalysed by 2-(1,2-epoxy-1,2-dihydrophenyl)acetyl-CoA isomerase: Ththe16_0095.
Step 4: 2-Oxepin-2(3H)-ylideneacetyl-CoA <=> 3-Oxo-5,6-dehydrosuberyl-CoA semialdehyde. 2-Oxepin-2(3H)-ylideneacetyl-CoA + H2O <=> 3-Oxo-5,6-dehydrosuberyl-CoA semialdehyde (R09836, EC 3.3.2.12). Catalysed by oxepin-CoA hydrolase / 3-oxo-5,6-dehydrosuberyl-CoA semialdehyde dehydrogenase: Ththe16_0986.
